Transport reactions in Homo sapiens (part 14 of 25)
Subsystem of Generic genome-scale metabolic model of Homo sapiens (QuantitativeBiology/ai-hackathon-humangem), a genome-scale metabolic model of Homo sapiens. It holds 4018 reactions and 538 genes.

1853. transport of UDP-xylose and UMP (cytosol to endoplasmic reticulum) (MAR04126)
   UDP-xylose [endoplasmic reticulum] + UMP [cytosol] -> UDP-xylose [cytosol] + UMP [endoplasmic reticulum]
   Evidence: PMID 9759482
   Rhea 72723; MetaNetX MNXR105075

1854. transport of UDP-glucose and UMP (cytosol to endoplasmic reticulum) (MAR04879)
   UDP-glucose [cytosol] + UMP [endoplasmic reticulum] <-> UDP-glucose [endoplasmic reticulum] + UMP [cytosol]
   Evidence: PMID 9759482
   MetaNetX MNXR143429

1855. transport of UDP-glucose (cytosol to endoplasmic reticulum) (MAR04878)
   UDP-glucose [cytosol] <-> UDP-glucose [endoplasmic reticulum]
   Evidence: PMID 7050120
   MetaNetX MNXR152150

1856. transport of UDP-glucuronate and UMP (cytosol to endoplasmic reticulum) (MAR04880)
   UDP-glucuronate [cytosol] + UMP [endoplasmic reticulum] <-> UDP-glucuronate [endoplasmic reticulum] + UMP [cytosol]
   Genes: SLC35D1
   Evidence: PMID 9759482
   Rhea 72727; MetaNetX MNXR105065

1857. transport of UDP-glucuronate (cytosol to endoplasmic reticulum) (MAR04123)
   UDP-glucuronate [cytosol] <-> UDP-glucuronate [endoplasmic reticulum]
   Evidence: PMID 16611737, 18307097
   MetaNetX MNXR188954

1858. transport of UDP-glucuronate and UMP (cytosol to Golgi apparatus) (MAR07204)
   UDP-glucuronate [cytosol] + UMP [Golgi apparatus] <-> UDP-glucuronate [Golgi apparatus] + UMP [cytosol]
   Rhea 72727; MetaNetX MNXR105065

1859. transport of UDP-N-acetyl-D-galactosamine and UMP (cytosol to Golgi apparatus) (MAR07433)
   UDP-N-acetyl-D-galactosamine [cytosol] + UMP [Golgi apparatus] <-> UDP-N-acetyl-D-galactosamine [Golgi apparatus] + UMP [cytosol]
   Genes: SLC35A2
   MetaNetX MNXR105081

1860. transport of UDP-N-acetylglucosamine and UMP (cytosol to Golgi apparatus) (MAR07434)
   UDP-N-acetylglucosamine [cytosol] + UMP [Golgi apparatus] <-> UDP-N-acetylglucosamine [Golgi apparatus] + UMP [cytosol]
   Genes: SLC35D2
   Rhea 72695; MetaNetX MNXR105086

1861. transport of UMP (cytosol to lysosome) (MAR07715)
   UMP [cytosol] <-> UMP [lysosome]
   Rhea 27929, 27926; MetaNetX MNXR188978

1862. transport of UDP-N-acetyl-D-galactosamine (cytosol to endoplasmic reticulum) (MAR08369)
   UDP-N-acetyl-D-galactosamine [cytosol] + UMP [endoplasmic reticulum] <-> UDP-N-acetyl-D-galactosamine [endoplasmic reticulum] + UMP [cytosol]
   Genes: SLC35D1
   MetaNetX MNXR105081

1863. transport of UDP-glucose and UMP (cytosol to Golgi apparatus) (MAR08857)
   UDP-glucose [cytosol] + UMP [Golgi apparatus] <-> UDP-glucose [Golgi apparatus] + UMP [cytosol]
   Genes: SLC35D2
   MetaNetX MNXR143429

1864. transport of UMP (cytosol to endoplasmic reticulum) (MAR08859)
   UMP [cytosol] <-> UMP [endoplasmic reticulum]
   Rhea 27929, 27926; MetaNetX MNXR188978

1865. transport of UDP-N-acetylglucosamine and UMP (cytosol to endoplasmic reticulum) (MAR04881)
   UDP-N-acetylglucosamine [cytosol] + UMP [endoplasmic reticulum] -> UDP-N-acetylglucosamine [endoplasmic reticulum] + UMP [cytosol]
   Genes: SLC35D2
   Evidence: PMID 12759756, 17466261, 9759482
   Rhea 72695; MetaNetX MNXR105086

1866. transport of UDP-galactose and UMP (cytosol to endoplasmic reticulum) (MAR06385)
   UDP-galactose [cytosol] + UMP [endoplasmic reticulum] -> UDP-galactose [endoplasmic reticulum] + UMP [cytosol]
   Genes: SLC35A2
   Evidence: PMID 12759756
   Rhea 72703; MetaNetX MNXR105062

1867. Transport of IMP (MAR09838)
   IMP [extracellular] <-> IMP [cytosol]
   MetaNetX MNXR188255

1868. transport of IDP (cytosol to nucleus) (MAR08909)
   IDP [cytosol] <-> IDP [nucleus]
   MetaNetX MNXR100809

1869. transport of ITP (cytosol to nucleus) (MAR07795)
   ITP [cytosol] <-> ITP [nucleus]
   MetaNetX MNXR100893

1870. transport of ITP (cytosol to extracellular) (MAR07898)
   ITP [cytosol] <-> ITP [extracellular]
   MetaNetX MNXR100893

1871. transport of dGMP (cytosol to lysosome) (MAR08492)
   dGMP [cytosol] <-> dGMP [lysosome]
   MetaNetX MNXR153328

1872. transport of dGMP (cytosol to nucleus) (MAR13085)
   dGMP [cytosol] <-> dGMP [nucleus]
   MetaNetX MNXR153328

1873. transport of dGTP (cytosol to nucleus) (MAR07862)
   dGTP [cytosol] <-> dGTP [nucleus]
   MetaNetX MNXR97328

1874. transport of GMP (cytosol to Golgi apparatus) (MAR07331)
   GMP [cytosol] <-> GMP [Golgi apparatus]
   Rhea 76211; MetaNetX MNXR188153

1875. transport of GDP-L-fucose and GMP (cytosol to Golgi apparatus) (MAR07733)
   GDP-L-fucose [cytosol] + GMP [Golgi apparatus] <-> GDP-L-fucose [Golgi apparatus] + GMP [cytosol]
   Genes: SLC35C1
   MetaNetX MNXR100089

1876. transport of GMP (cytosol to lysosome) (MAR07727)
   GMP [cytosol] <-> GMP [lysosome]
   Rhea 76211; MetaNetX MNXR188153

1877. transport of GMP (cytosol to nucleus) (MAR08894)
   GMP [cytosol] <-> GMP [nucleus]
   Rhea 76211; MetaNetX MNXR188153

1878. transport of dCMP (cytosol to lysosome) (MAR08490)
   dCMP [cytosol] <-> dCMP [lysosome]
   MetaNetX MNXR97186

1879. Transport of dCMP (MAR09824)
   dCMP [extracellular] <-> dCMP [cytosol]
   MetaNetX MNXR97186

1880. DCMPtm (MAR13075)
   dCMP [mitochondria] <-> dCMP [cytosol]
   MetaNetX MNXR97186

1881. transport of dCTP (cytosol to nucleus) (MAR07860)
   dCTP [cytosol] <-> dCTP [nucleus]
   MetaNetX MNXR97205

1882. alpha-D-Glucose 6-phosphate ketol-isomerase (MAR04856)
   glucose-6-phosphate [cytosol] <-> glucose-6-phosphate [endoplasmic reticulum]
   Genes: SLC37A4
   Evidence: PMID 11879177, 12062448
   Rhea 16249; KEGG R02739; MetaNetX MNXR191982

1883. transport of malonate (cytosol to mitochondria) (MAR04870)
   malonate [cytosol] + Pi [mitochondria] -> malonate [mitochondria] + Pi [cytosol]
   Genes: SLC25A10
   Evidence: PMID 14598172, 10585886, 4424886, 4441366, 5099217, 8329439
   Rhea 71623; MetaNetX MNXR105397

1884. transport of NH3 (cytosol to extracellular) (MAR04873)
   NH3 [cytosol] <-> NH3 [extracellular]
   Genes: RHAG or RHBG or RHCG
   Evidence: PMID 3888072, 24077989
   MetaNetX MNXR101951

1885. transport of NH3 (cytosol to mitochondria) (MAR04874)
   NH3 [cytosol] <-> NH3 [mitochondria]
   Evidence: PMID 3888072, 3735402, 20132793, 34292591
   MetaNetX MNXR101950
   Note: NH3 permeates lipid bilayers (PMID:3735402); mitochondrial AQP8 facilitates it in liver (PMID:20132793, PMID:34292591) but is absent from e.g. brain mitochondria, so the reaction is kept as spontaneous diffusion without a GPR.

1886. transport of ribose-5-phosphate (cytosol to endoplasmic reticulum) (MAR04876)
   ribose-5-phosphate [cytosol] <-> ribose-5-phosphate [endoplasmic reticulum]
   MetaNetX MNXR188744

1887. transport of ribulose-5-phosphate (cytosol to endoplasmic reticulum) (MAR04877)
   ribulose-5-phosphate [cytosol] <-> ribulose-5-phosphate [endoplasmic reticulum]
   Evidence: PMID 16756494
   MetaNetX MNXR105400

1888. transport of uracil (cytosol to extracellular) (MAR04882)
   uracil [cytosol] <-> uracil [extracellular]
   Genes: SLC29A2
   Evidence: PMID 12838422, 168203, 3728675, 8438778, 12006583, 14747464, 16595656, 17187757, 17279066, 6778226, 7479738, 7419607, 1260500
   Rhea 27320, 27318; MetaNetX MNXR195601

1889. transport of H2O (cytosol to endoplasmic reticulum) (MAR04883)
   H2O [cytosol] <-> H2O [endoplasmic reticulum]
   Evidence: PMID 3888072, 4684694
   Rhea 29670, 29667; MetaNetX MNXR98641

1890. transport of H2O (cytosol to extracellular) (MAR04885)
   H2O [cytosol] <-> H2O [extracellular]
   Genes: AQP6 or SLC5A1 or AQP8 or AQP10 or AQP5 or AQP7 or AQP3 or AQP2 or AQP4 or AQP1
   Evidence: PMID 3888072, 4684694
   Rhea 29670, 29667; MetaNetX MNXR98641

1891. transport of H2O (cytosol to lysosome) (MAR04887)
   H2O [cytosol] -> H2O [lysosome]
   Evidence: PMID 3888072, 4684694
   Rhea 29667; MetaNetX MNXR98641

1892. transport of H2O (cytosol to mitochondria) (MAR04888)
   H2O [cytosol] <-> H2O [mitochondria]
   Genes: AQP8
   Evidence: PMID 3888072, 4684694
   Rhea 29670, 29667; MetaNetX MNXR98641

1893. transport of H2O (cytosol to peroxisome) (MAR04890)
   H2O [cytosol] <-> H2O [peroxisome]
   Evidence: PMID 3888072, 4684694
   Rhea 29670, 29667; MetaNetX MNXR98641

1894. transport of H2O (cytosol to Golgi apparatus) (MAR04892)
   H2O [cytosol] <-> H2O [Golgi apparatus]
   Rhea 29670, 29667; MetaNetX MNXR98641

1895. transport of H2O (cytosol to nucleus) (MAR04893)
   H2O [cytosol] <-> H2O [nucleus]
   Rhea 29670, 29667; MetaNetX MNXR98641

1896. transport of O2 (cytosol to endoplasmic reticulum) (MAR04894)
   O2 [cytosol] <-> O2 [endoplasmic reticulum]
   MetaNetX MNXR102090

1897. transport of O2 (cytosol to extracellular) (MAR04896)
   O2 [cytosol] <-> O2 [extracellular]
   MetaNetX MNXR102090

1898. transport of O2 (cytosol to mitochondria) (MAR04898)
   O2 [cytosol] <-> O2 [mitochondria]
   MetaNetX MNXR102090

1899. transport of O2 (cytosol to peroxisome) (MAR04900)
   O2 [cytosol] <-> O2 [peroxisome]
   MetaNetX MNXR102090

1900. transport of O2 (cytosol to Golgi apparatus) (MAR04902)
   O2 [cytosol] <-> O2 [Golgi apparatus]

1901. transport of O2 (cytosol to lysosome) (MAR04903)
   O2 [cytosol] <-> O2 [lysosome]

1902. transport of O2 (cytosol to nucleus) (MAR04904)
   O2 [cytosol] <-> O2 [nucleus]

1903. transport of ATP and Pi (cytosol to mitochondria) (MAR04905)
   ATP [cytosol] + Pi [mitochondria] -> ATP [mitochondria] + Pi [cytosol]
   Evidence: PMID 8132483
   MetaNetX MNXR105401

1904. ATP:ADP phosphatransferase (MAR04906)
   ADP [endoplasmic reticulum] + ATP [cytosol] -> ADP [cytosol] + ATP [endoplasmic reticulum]
   Genes: NME3 or NME4 or NME7 or AK9 or NME6 or NME1 or NME2
   Evidence: PMID 1459, 18406340, 8132483, 14598172
   Rhea 34999; KEGG R00124; MetaNetX MNXR96123

1905. ATP:ADP phosphatransferase (MAR04907)
   ADP [lysosome] + ATP [cytosol] -> ADP [cytosol] + ATP [lysosome]
   Genes: NME3 or NME4 or NME7 or AK9 or NME6 or NME1 or NME2
   Evidence: PMID 1459, 18406340, 8132483, 14598172
   Rhea 34999; KEGG R00124; MetaNetX MNXR96123

1906. ATP:ADP phosphatransferase (MAR04908)
   ADP [cytosol] + ATP [peroxisome] <-> ADP [peroxisome] + ATP [cytosol]
   Genes: NME3 or NME4 or NME7 or AK9 or NME6 or NME1 or NME2
   Evidence: PMID 1459, 18406340, 8132483, 14598172
   Rhea 35002, 34999; KEGG R00124; MetaNetX MNXR96123

1907. transport of Na+ and Pi (cytosol to extracellular) (MAR04910)
   3 Na+ [extracellular] + Pi [extracellular] -> 3 Na+ [cytosol] + Pi [cytosol]
   Genes: SLC17A2 or SLC17A3 or SLC17A1 or SLC34A1 or SLC17A4 or SLC34A2 or SLC20A1 or SLC20A2
   Evidence: PMID 12750889, 12759754, 12806205, 12811560
   Rhea 71255; MetaNetX MNXR102874

1908. transport of Na+ and Pi (cytosol to extracellular) (MAR04912)
   2 Na+ [extracellular] + Pi [extracellular] -> 2 Na+ [cytosol] + Pi [cytosol]
   Genes: SLC20A1 or SLC20A2 or SLC34A3
   Rhea 71259; MetaNetX MNXR102876

1909. transport of CoA (cytosol to endoplasmic reticulum) (MAR04913)
   CoA [cytosol] <-> CoA [endoplasmic reticulum]
   Evidence: PMID 14598172
   MetaNetX MNXR96815

1910. transport of CoA (cytosol to mitochondria) (MAR04914)
   CoA [cytosol] <-> CoA [mitochondria]
   Genes: SLC25A16 or SLC25A42
   Evidence: PMID 14598172, 19429682
   MetaNetX MNXR96815

1911. transport of CoA (cytosol to nucleus) (MAR04916)
   CoA [cytosol] <-> CoA [nucleus]
   Evidence: PMID 14598172
   MetaNetX MNXR96815

1912. transport of CO2 (cytosol to endoplasmic reticulum) (MAR04917)
   CO2 [cytosol] <-> CO2 [endoplasmic reticulum]
   Evidence: PMID 3888072, 911815
   Rhea 74891; MetaNetX MNXR96810

1913. transport of CO2 (cytosol to extracellular) (MAR04919)
   CO2 [cytosol] <-> CO2 [extracellular]
   Evidence: PMID 3888072, 911815
   Rhea 74891; MetaNetX MNXR96810

1914. transport of CO2 (cytosol to mitochondria) (MAR04922)
   CO2 [cytosol] <-> CO2 [mitochondria]
   Evidence: PMID 3888072, 911815
   Rhea 74891; MetaNetX MNXR96810

1915. transport of CO2 (cytosol to peroxisome) (MAR04924)
   CO2 [cytosol] <-> CO2 [peroxisome]
   Evidence: PMID 3888072, 911815
   Rhea 74891; MetaNetX MNXR96810

1916. transport of CMP (cytosol to endoplasmic reticulum) (MAR04941)
   CMP [cytosol] <-> CMP [endoplasmic reticulum]
   Evidence: PMID 7325681
   MetaNetX MNXR190820

1917. transport of formyl-CoA (cytosol to peroxisome) (MAR04945)
   formyl-CoA [cytosol] <-> formyl-CoA [peroxisome]
   Evidence: PMID 11300510, 16171773, 18288723, 3768436, 911815
   MetaNetX MNXR99619

1918. transport of acetaldehyde (cytosol to extracellular) (MAR04948)
   acetaldehyde [cytosol] <-> acetaldehyde [extracellular]
   MetaNetX MNXR95212

1919. transport of urea (cytosol to extracellular) (MAR04949)
   urea [cytosol] <-> urea [extracellular]
   Genes: AQP9 or SLC14A2 or SLC14A1
   Evidence: PMID 10505683, 10747366, 11546670, 12571750, 12856182, 8514890, 9124577
   Rhea 32802, 32799; MetaNetX MNXR146728

1920. transport of urea (cytosol to extracellular) (MAR08861)
   H2O [cytosol] + urea [cytosol] <-> H2O [extracellular] + urea [extracellular]
   Genes: SLC14A2 or SLC14A1
   MetaNetX MNXR146727

1921. transport of urea (cytosol to mitochondria) (MAR04951)
   urea [cytosol] <-> urea [mitochondria]
   Genes: AQP9
   Evidence: PMID 10505683, 10747366, 11546670, 12571750, 12856182, 8514890, 9124577
   Rhea 32802, 32799; MetaNetX MNXR146728

1922. transport of disialyl-T antigen (cytosol to Golgi apparatus) (MAR04955)
   disialyl-T antigen [Golgi apparatus] -> disialyl-T antigen [cytosol]
   MetaNetX MNXR142761

1923. transport of disialyl-T antigen (cytosol to extracellular) (MAR07173)
   disialyl-T antigen [cytosol] <-> disialyl-T antigen [extracellular]
   MetaNetX MNXR142761

1924. transport of N-acetylglucosamine (lysosome to endoplasmic reticulum) (MAR04961)
   N-acetylglucosamine [lysosome] <-> N-acetylglucosamine [endoplasmic reticulum]
   Evidence: PMID 3988731, 6706970, 7050120
   MetaNetX MNXR192633

1925. transport of N-acetylglucosamine (cytosol to endoplasmic reticulum) (MAR04960)
   N-acetylglucosamine [cytosol] <-> N-acetylglucosamine [endoplasmic reticulum]
   Evidence: PMID 3988731, 6706970, 7050120
   MetaNetX MNXR192633

1926. transport of N-acetylglucosamine (cytosol to lysosome) (MAR04962)
   N-acetylglucosamine [lysosome] -> N-acetylglucosamine [cytosol]
   Evidence: PMID 3988731, 6706970, 7050120
   MetaNetX MNXR192633

1927. transport of nicotinamide (cytosol to extracellular) (MAR04969)
   nicotinamide [cytosol] <-> nicotinamide [extracellular]
   Evidence: PMID 17928533
   MetaNetX MNXR101918

1928. transport of thymine (cytosol to mitochondria) (MAR04979)
   thymine [cytosol] -> thymine [mitochondria]
   Evidence: PMID 12838422, 168203, 3728675, 8438778, 12006583, 14747464, 16595656, 17187757, 17279066, 6778226, 7479738, 7419607, 1260500
   Rhea 71527; MetaNetX MNXR195595

1929. transport of thymine (cytosol to extracellular) (MAR04980)
   thymine [cytosol] <-> thymine [extracellular]
   Genes: SLC29A2
   Evidence: PMID 12838422, 168203, 3728675, 8438778, 12006583, 14747464, 16595656, 17187757, 17279066, 6778226, 7479738, 7419607, 1260500
   Rhea 71527; MetaNetX MNXR195595

1930. transport of sarcosine (cytosol to extracellular) (MAR04982)
   sarcosine [cytosol] <-> sarcosine [extracellular]
   Evidence: PMID 11004451, 4684694, 5096515, 7388024
   MetaNetX MNXR104273

1931. transport of guanine (cytosol to extracellular) (MAR04985)
   guanine [cytosol] <-> guanine [extracellular]
   Genes: SLC29A2
   Evidence: PMID 12838422, 168203, 3728675, 8438778, 12006583, 14747464, 16595656, 17187757, 17279066, 6778226, 7479738, 7419607, 1260500
   Rhea 71531; MetaNetX MNXR191959

1932. transport of H2S (cytosol to extracellular) (MAR04990)
   H2S [cytosol] <-> H2S [extracellular]
   MetaNetX MNXR100494

1933. transport of pyridoxine (cytosol to extracellular) (MAR04993)
   pyridoxine [cytosol] <-> pyridoxine [extracellular]
   Evidence: PMID 14977409
   Rhea 28473, 28470; MetaNetX MNXR103364

1934. transport of spermidine (cytosol to extracellular) (MAR04994)
   spermidine [cytosol] <-> spermidine [extracellular]
   Genes: SLC22A1
   Evidence: PMID 1526979
   Rhea 35042, 35039; MetaNetX MNXR104495

1935. transport of glucosamine (cytosol to extracellular) (MAR04996)
   glucosamine [extracellular] -> glucosamine [cytosol]
   Genes: SLC2A1 or SLC2A4
   Evidence: PMID 12750891
   MetaNetX MNXR192568

1936. transport of dGMP (cytosol to mitochondria) (MAR04998)
   dGMP [mitochondria] -> dGMP [cytosol]
   MetaNetX MNXR153328

1937. transport of ethanol (cytosol to extracellular) (MAR05000)
   ethanol [cytosol] <-> ethanol [extracellular]
   Rhea 35270, 35267; MetaNetX MNXR97980

1938. transport of ribitol (cytosol to extracellular) (MAR05002)
   ribitol [cytosol] <-> ribitol [extracellular]
   Evidence: PMID 15234337
   MetaNetX MNXR103438

1939. transport of bilirubin (cytosol to extracellular) (MAR05005)
   bilirubin [extracellular] + Na+ [extracellular] -> bilirubin [cytosol] + Na+ [cytosol]
   Genes: CP
   Evidence: PMID 11023036, 1554704, 18021224, 4553030, 8725559
   MetaNetX MNXR105407

1940. transport of NO (cytosol to extracellular) (MAR05009)
   NO [cytosol] <-> NO [extracellular]
   Rhea 74895; MetaNetX MNXR191149

1941. transport of pyridoxamine (cytosol to extracellular) (MAR05010)
   pyridoxamine [cytosol] <-> pyridoxamine [extracellular]
   Evidence: PMID 14977409
   Rhea 28469, 28466; MetaNetX MNXR103358

1942. transport of methylglyoxal (cytosol to extracellular) (MAR05011)
   methylglyoxal [cytosol] <-> methylglyoxal [extracellular]
   MetaNetX MNXR101755

1943. transport of N-acetyl-D-mannosamine (extracellular to endoplasmic reticulum) (MAR05012)
   N-acetyl-D-mannosamine [endoplasmic reticulum] -> N-acetyl-D-mannosamine [extracellular]
   MetaNetX MNXR190539

1944. transport of dihydrothymine (cytosol to mitochondria) (MAR05014)
   dihydrothymine [mitochondria] -> dihydrothymine [cytosol]
   Evidence: PMID 1260500
   MetaNetX MNXR105411

1945. Transport of 5, 6-Dihydrothymine, Sodium Symport (MAR09981), EC 3.1.1.4
   dihydrothymine [cytosol] + Na+ [cytosol] <-> dihydrothymine [extracellular] + Na+ [extracellular]
   MetaNetX MNXR154049

1946. Transport of 5, 6-Dihydrothymine, Diffusion (MAR09982), EC 3.1.1.4
   dihydrothymine [cytosol] <-> dihydrothymine [extracellular]
   MetaNetX MNXR105411

1947. transport of D-3-amino-isobutanoate (cytosol to extracellular) (MAR05020)
   D-3-amino-isobutanoate [cytosol] -> D-3-amino-isobutanoate [extracellular]
   MetaNetX MNXR94852

1948. transport of NH4+ (cytosol to mitochondria) (MAR05022)
   NH4+ [cytosol] <-> NH4+ [mitochondria]
   Genes: RHAG or RHBG or RHCG
   Rhea 28750, 28747; MetaNetX MNXR101950

1949. transport of NH4+ (cytosol to extracellular) (MAR05023)
   NH4+ [cytosol] <-> NH4+ [extracellular]
   Genes: RHAG
   Rhea 28750, 28747; MetaNetX MNXR101951

1950. transport of guanosine (cytosol to mitochondria) (MAR05036)
   guanosine [mitochondria] -> guanosine [cytosol]
   Genes: SLC29A1
   Evidence: PMID 12838422, 12006583, 14747464, 16595656, 17187757, 17279066, 7479738
   Rhea 75371; MetaNetX MNXR188161

1951. transport of guanosine (cytosol to extracellular) (MAR05037)
   guanosine [cytosol] <-> guanosine [extracellular]
   Genes: SLC29A1 or SLC29A2
   Evidence: PMID 12838422, 12006583, 14747464, 16595656, 17187757, 17279066, 7479738
   Rhea 75371; MetaNetX MNXR188161

1952. transport of guanosine (cytosol to extracellular) (MAR05129)
   guanosine [extracellular] + Na+ [extracellular] -> guanosine [cytosol] + Na+ [cytosol]
   Genes: SLC28A2 or SLC28A3
   Evidence: PMID 12856181, 10772724
   Rhea 69935; MetaNetX MNXR100435

1953. transport of guanosine (cytosol to lysosome) (MAR07729)
   guanosine [cytosol] <-> guanosine [lysosome]
   Genes: SLC29A3
   Rhea 75371; MetaNetX MNXR188161

1954. Guanosine Transport in via Proton Symport Reversible (MAR09889)
   guanosine [extracellular] + H+ [extracellular] <-> guanosine [cytosol] + H+ [cytosol]
   Genes: SLC28A3
   Rhea 29586, 29583; MetaNetX MNXR188163

1955. transport of guanosine (cytosol to extracellular) (MAR06360)
   guanosine [extracellular] + 2 Na+ [extracellular] -> guanosine [cytosol] + 2 Na+ [cytosol]
   Genes: SLC28A3
   Evidence: PMID 12856181
   Rhea 69915; MetaNetX MNXR100436

1956. transport of H+ and Pi (inner mitochondria to mitochondria) (MAR05043)
   H+ [inner mitochondria] + Pi [cytosol] -> H+ [mitochondria] + Pi [mitochondria]
   Genes: SLC25A3
   Evidence: PMID 14598172, 18406340, 2670944, 8132483
   MetaNetX MNXR102872

1957. transport of Pi (cytosol to lysosome) (MAR05047)
   Pi [lysosome] -> Pi [cytosol]
   Evidence: PMID 8691743
   Rhea 32823; MetaNetX MNXR146072

1958. transport of arginine (cytosol to lysosome) (MAR05048)
   arginine [lysosome] -> arginine [cytosol]
   Evidence: PMID 17466261, 7718542, 10049700, 10072483, 10391915, 10574970, 11004451, 11311135, 11389679, 11557028, 11564694, 11742812, 11827462, 12117417, 12824232, 14574404, 14770310, 7690540, 9751058, 9759917, 12883891, 16288981, 1904693, 4424190, 6432599, 9868191, 15465786, 16082501
   Rhea 32143; MetaNetX MNXR95951

1959. transport of asparagine (cytosol to lysosome) (MAR05049)
   asparagine [lysosome] -> asparagine [cytosol]
   Genes: SLC36A1
   Evidence: PMID 11452978
   Rhea 73423; MetaNetX MNXR96069

1960. transport of aspartate (cytosol to lysosome) (MAR05050)
   aspartate [lysosome] -> aspartate [cytosol]
   Genes: SLC36A1
   Rhea 66332; MetaNetX MNXR96107

1961. transport of cysteine (cytosol to lysosome) (MAR05051)
   cysteine [lysosome] -> cysteine [cytosol]
   Evidence: PMID 911815
   Rhea 29655; MetaNetX MNXR97029

1962. transport of glutamine (cytosol to lysosome) (MAR05052)
   glutamine [lysosome] -> glutamine [cytosol]
   Genes: SLC36A1
   Evidence: PMID 11311135, 11742806, 15280038, 16785209, 9829974
   Rhea 73419; MetaNetX MNXR100259

1963. transport of glycine (cytosol to lysosome) (MAR05053)
   glycine [lysosome] -> glycine [cytosol]
   Genes: SLC36A1
   Evidence: PMID 16171773, 911815
   Rhea 70715; MetaNetX MNXR100368

1964. transport of histidine (cytosol to lysosome) (MAR05054)
   histidine [lysosome] -> histidine [cytosol]
   Genes: SLC36A1
   Evidence: PMID 14770310, 11004451, 15465786, 16082501, 17466261, 7718542, 10049700, 10072483, 10391915, 10574970, 11311135, 11389679, 11557028, 11564694, 11742812, 11827462, 12117417, 12824232, 14574404, 7690540, 9751058, 9759917, 12883891, 16288981, 1904693, 4424190, 6432599, 9868191
   Rhea 72807; MetaNetX MNXR100649

1965. transport of leucine (cytosol to lysosome) (MAR05055)
   leucine [lysosome] -> leucine [cytosol]
   Genes: SLC36A1
   Evidence: PMID 911815, 12930836, 16288981
   Rhea 73011; MetaNetX MNXR191139

1966. transport of lysine (cytosol to lysosome) (MAR05056)
   lysine [lysosome] -> lysine [cytosol]
   Genes: SLC36A1
   Evidence: PMID 17466261, 7718542, 10049700, 10072483, 10391915, 10574970, 11004451, 11311135, 11389679, 11557028, 11564694, 11742812, 11827462, 12117417, 12824232, 14574404, 14770310, 7690540, 9751058, 9759917, 12883891, 16288981, 1904693, 4424190, 6432599, 9868191, 15465786, 16082501
   Rhea 70935; MetaNetX MNXR188333

1967. transport of methionine (cytosol to lysosome) (MAR05057)
   methionine [lysosome] -> methionine [cytosol]
   Evidence: PMID 12930836, 16288981, 911815, 10049700, 10574970, 11389679, 11557028, 11564694, 12824232, 14574404
   Rhea 70939; MetaNetX MNXR101493

1968. transport of phenylalanine (cytosol to lysosome) (MAR05058)
   phenylalanine [lysosome] -> phenylalanine [cytosol]
   Genes: SLC36A1
   Evidence: PMID 10049700, 10574970, 11389679, 11557028, 11564694, 12824232, 14574404
   Rhea 27950; MetaNetX MNXR102637

1969. transport of proline (cytosol to lysosome) (MAR05059)
   proline [lysosome] -> proline [cytosol]
   Genes: SLC36A1
   Evidence: PMID 11004451, 911815
   Rhea 73811; MetaNetX MNXR146139

1970. transport of serine (cytosol to lysosome) (MAR05060)
   serine [lysosome] -> serine [cytosol]
   Genes: SLC36A1
   Evidence: PMID 11004451, 911815
   Rhea 35031; MetaNetX MNXR104354

1971. transport of tryptophan (cytosol to lysosome) (MAR05061)
   tryptophan [lysosome] -> tryptophan [cytosol]
   Genes: SLC36A1
   Rhea 70947; MetaNetX MNXR146605

1972. transport of tyrosine (cytosol to lysosome) (MAR05062)
   tyrosine [lysosome] -> tyrosine [cytosol]
   Genes: OCA2
   Evidence: PMID 12930836, 16288981, 911815, 10049700, 10574970, 11389679, 11557028, 11564694, 12824232, 14574404
   Rhea 68572; MetaNetX MNXR105002

1973. transport of valine (cytosol to lysosome) (MAR05063)
   valine [lysosome] -> valine [cytosol]
   Genes: SLC36A1
   Rhea 29703; MetaNetX MNXR105190

1974. transport of alanine (cytosol to lysosome) (MAR05064)
   alanine [lysosome] -> alanine [cytosol]
   Genes: SLC36A1
   Evidence: PMID 4684694, 911815
   Rhea 70719

1975. transport of isoleucine (cytosol to lysosome) (MAR05065)
   isoleucine [lysosome] -> isoleucine [cytosol]
   Genes: SLC36A1
   Evidence: PMID 11004451, 11078698, 11311135, 11742806, 16785209, 911815
   Rhea 70943; MetaNetX MNXR100824

1976. transport of threonine (cytosol to lysosome) (MAR05066)
   threonine [lysosome] -> threonine [cytosol]
   Evidence: PMID 911815
   Rhea 35019; MetaNetX MNXR104852

1977. transport of glutamate (cytosol to lysosome) (MAR05067)
   glutamate [lysosome] -> glutamate [cytosol]
   Genes: SLC36A1
   Rhea 66336; MetaNetX MNXR145089

1978. transport of albumin (cytosol to extracellular) (MAR05198)
   albumin [cytosol] <-> albumin [extracellular]
   Evidence: PMID 15843442, 2396980, 3578517, 9160046

1979. transport of albumin (extracellular to lysosome) (MAR05197)
   albumin [extracellular] -> albumin [lysosome]
   Evidence: PMID 15843442, 2396980, 3578517, 9160046

1980. transport of antichymotrypsin (cytosol to extracellular) (MAR05200)
   antichymotrypsin [cytosol] <-> antichymotrypsin [extracellular]

1981. transport of antichymotrypsin (extracellular to lysosome) (MAR05199)
   antichymotrypsin [extracellular] -> antichymotrypsin [lysosome]

1982. transport of antitrypsin (cytosol to extracellular) (MAR05202)
   antitrypsin [cytosol] <-> antitrypsin [extracellular]
   Evidence: PMID 12023832, 15843442, 2396980, 3578517, 7544533, 9160046

1983. transport of antitrypsin (extracellular to lysosome) (MAR05201)
   antitrypsin [extracellular] -> antitrypsin [lysosome]
   Evidence: PMID 12023832, 15843442, 2396980, 3578517, 7544533, 9160046

1984. transport of apoB100 (cytosol to endoplasmic reticulum) (MAR05203)
   apoB100 [cytosol] -> apoB100 [endoplasmic reticulum]
   Evidence: PMID 12006608

1985. transport of apoA1 (cytosol to endoplasmic reticulum) (MAR05205)
   apoA1 [cytosol] -> apoA1 [endoplasmic reticulum]
   Evidence: PMID 12006608
   MetaNetX MNXR105391

1986. transport of apoA1 (cytosol to extracellular) (MAR05206)
   apoA1 [cytosol] <-> apoA1 [extracellular]
   Evidence: PMID 15976321, 16680030
   MetaNetX MNXR105391

1987. transport of apoA1 (extracellular to lysosome) (MAR05204)
   apoA1 [extracellular] -> apoA1 [lysosome]
   Evidence: PMID 12006608
   MetaNetX MNXR105391

1988. transport of apoC1 (cytosol to endoplasmic reticulum) (MAR05207)
   apoC1 [cytosol] -> apoC1 [endoplasmic reticulum]
   Evidence: PMID 12006608

1989. transport of apoC2 (cytosol to endoplasmic reticulum) (MAR05209)
   apoC2 [cytosol] -> apoC2 [endoplasmic reticulum]
   Evidence: PMID 12006608

1990. transport of apoC3 (cytosol to endoplasmic reticulum) (MAR05210)
   apoC3 [cytosol] -> apoC3 [endoplasmic reticulum]
   Evidence: PMID 12006608

1991. transport of apoE (cytosol to endoplasmic reticulum) (MAR05211)
   apoE [cytosol] -> apoE [endoplasmic reticulum]
   Evidence: PMID 12006608

1992. transport of fibrinogen (cytosol to extracellular) (MAR05213)
   fibrinogen [cytosol] <-> fibrinogen [extracellular]
   Evidence: PMID 10766195, 11460506, 18676163, 2695254

1993. transport of fibrinogen (extracellular to lysosome) (MAR05212)
   fibrinogen [extracellular] -> fibrinogen [lysosome]
   Evidence: PMID 10766195, 11460506, 18676163, 2695254

1994. transport of haptoglobin (cytosol to extracellular) (MAR05215)
   haptoglobin [cytosol] <-> haptoglobin [extracellular]

1995. transport of haptoglobin (extracellular to lysosome) (MAR05214)
   haptoglobin [extracellular] -> haptoglobin [lysosome]

1996. transport of plasminogen (cytosol to extracellular) (MAR05216)
   plasminogen [cytosol] <-> plasminogen [extracellular]

1997. transport of plasminogen (extracellular to lysosome) (MAR05217)
   plasminogen [extracellular] -> plasminogen [lysosome]

1998. transport of prothrombin (cytosol to extracellular) (MAR05219)
   prothrombin [cytosol] <-> prothrombin [extracellular]

1999. transport of prothrombin (extracellular to lysosome) (MAR05218)
   prothrombin [extracellular] -> prothrombin [lysosome]

2000. transport of [apotransferin] (cytosol to extracellular) (MAR05221)
   MAM00186c [cytosol] <-> MAM00186e [extracellular]
   MetaNetX MNXR142749

2001. transport of [apotransferin] (extracellular to lysosome) (MAR05220)
   MAM00186e [extracellular] -> MAM00186l [lysosome]
   MetaNetX MNXR142749

2002. transport of mitoApo-[ACP] (cytosol to mitochondria) (MAR05222)
   mitoApo-[ACP] [cytosol] -> mitoApo-[ACP] [mitochondria]

2003. transport of mitothioredoxin (cytosol to mitochondria) (MAR05223)
   mitothioredoxin [cytosol] -> mitothioredoxin [mitochondria]
   MetaNetX MNXR104924

2004. transport of STAR (cytosol to mitochondria) (MAR05225)
   STAR [mitochondria] -> STAR [cytosol]

2005. transport of STAR (cytosol to lysosome) (MAR05224)
   STAR [cytosol] -> STAR [lysosome]

2006. transport of GM2A (cytosol to lysosome) (MAR05226)
   GM2A [cytosol] -> GM2A [lysosome]

2007. transport of apocytochrome-C (cytosol to mitochondria) (MAR05227)
   apocytochrome-C [cytosol] <-> apocytochrome-C [mitochondria]

2008. transport of apocytochrome-C (cytosol to lysosome) (MAR05228)
   apocytochrome-C [cytosol] -> apocytochrome-C [lysosome]

2009. transport of LPL (cytosol to lysosome) (MAR05230)
   LPL [cytosol] -> LPL [lysosome]

2010. transport of LPL (cytosol to extracellular) (MAR05231)
   LPL [cytosol] <-> LPL [extracellular]

2011. transport of HDL remnant (extracellular to lysosome) (MAR05232)
   HDL remnant [extracellular] -> HDL remnant [lysosome]

2012. transport of HDL (extracellular to endoplasmic reticulum) (MAR05236)
   HDL [endoplasmic reticulum] -> HDL [extracellular]

2013. transport of LDL remnant (extracellular to lysosome) (MAR05237)
   LDL remnant [extracellular] -> LDL remnant [lysosome]

2014. transport of LDL (extracellular to endoplasmic reticulum) (MAR05240)
   LDL [endoplasmic reticulum] -> LDL [extracellular]

2015. transport of VLDL (extracellular to endoplasmic reticulum) (MAR05245)
   VLDL [endoplasmic reticulum] -> VLDL [extracellular]

2016. lipoprotein lipase (VLDL) (MAR00006), EC 3.1.1.34, 3.1.1.23
   VLDL -> 10385 TAG-VLDL pool + VLDL remnant  (extracellular)
   Genes: MGLL or ABHD12 or SDC1 or ABHD6 or LPL or GPIHBP1

2017. triacylglycerol acylhydrolase (MAR00007), EC 3.1.1.34
   H2O + TAG-VLDL pool -> 1,2-diacylglycerol-VLDL pool + fatty acid-VLDL pool  (extracellular)
   Genes: LPL
   KEGG R02250

2018. 1,2-diacyl-sn-glycerol acylhydrolase (MAR00008), EC 3.1.1.34
   1,2-diacylglycerol-VLDL pool + H2O -> 1-acylglycerol-VLDL pool + fatty acid-VLDL pool  (extracellular)
   Genes: LPL
   KEGG R02687

2019. transport of 1-acylglycerol-VLDL pool (cytosol to extracellular) (MAR00009)
   1-acylglycerol-VLDL pool [extracellular] -> 1-acylglycerol-VLDL pool [cytosol]

2020. Triacylglycerol Transport (MAR01728), EC 3.1.6.2
   TAG-VLDL pool [extracellular] <-> TAG-VLDL pool [cytosol]
   MetaNetX MNXR104712

2021. TAG-VLDL pool transport (Cytosol to Endoplasmic reticulum) (MAR10041)
   TAG-VLDL pool [cytosol] <-> TAG-VLDL pool [endoplasmic reticulum]
   MetaNetX MNXR104712

2022. transport of VLDL remnant (extracellular to lysosome) (MAR05241)
   VLDL remnant [extracellular] -> VLDL remnant [lysosome]
   Genes: LDLR

2023. transport of chylomicron remnant (extracellular to lysosome) (MAR05246)
   chylomicron remnant [extracellular] -> chylomicron remnant [lysosome]
   Genes: LDLR

2024. transport of TAG-LD pool (lysosome to endoplasmic reticulum) (MAR05248)
   TAG-LD pool [lysosome] -> TAG-LD pool [endoplasmic reticulum]
   Evidence: PMID 10856719

2025. transport of PI pool (lysosome to endoplasmic reticulum) (MAR05250)
   PI pool [lysosome] -> PI pool [endoplasmic reticulum]

2026. transport of PC-LD pool (lysosome to endoplasmic reticulum) (MAR05251)
   PC-LD pool [lysosome] -> PC-LD pool [endoplasmic reticulum]

2027. transport of PE-LD pool (lysosome to endoplasmic reticulum) (MAR05252)
   PE-LD pool [lysosome] -> PE-LD pool [endoplasmic reticulum]
   MetaNetX MNXR102505

2028. Transport of Lysophosphatidylethanolamine (MAR07178)
   2 PE-LD pool [cytosol] <-> 2 PE-LD pool [endoplasmic reticulum]
   Genes: FABP1
   Evidence: PMID 9555061, 18511927, 9054409, 9082452, 19019918
   Note: https://doi.org/doi:10.7282/T3VX0GPX

2029. transport of PS-LD pool (lysosome to endoplasmic reticulum) (MAR05253)
   PS-LD pool [lysosome] -> PS-LD pool [endoplasmic reticulum]

2030. transport of PS-LD pool (cytosol to endoplasmic reticulum) (MAR00466)
   PS-LD pool [cytosol] <-> PS-LD pool [endoplasmic reticulum]
   MetaNetX MNXR192024

2031. transport of 2-lysolecithin pool (lysosome to endoplasmic reticulum) (MAR05255)
   2-lysolecithin pool [lysosome] -> 2-lysolecithin pool [endoplasmic reticulum]

2032. transport of methanol (cytosol to extracellular) (MAR05296)
   methanol [cytosol] <-> methanol [extracellular]
   Rhea 34874, 34871; MetaNetX MNXR101464

2033. transport of ATP (cytosol to extracellular) (MAR05303)
   ATP [cytosol] <-> ATP [extracellular]
   Evidence: PMID 10913128, 11147574, 11557556, 12269403, 14613890, 15210701, 15958381, 17124168, 179827, 18697206, 3031070, 3244197, 9305892
   Rhea 75687; MetaNetX MNXR96140

2034. transport of dTMP (cytosol to mitochondria) (MAR05304)
   dTMP [cytosol] <-> dTMP [mitochondria]
   Evidence: PMID 17124168
   MetaNetX MNXR97806

2035. transport of H+ and Pi (cytosol to endoplasmic reticulum) (MAR05342)
   H+ [cytosol] + Pi [cytosol] <-> H+ [endoplasmic reticulum] + Pi [endoplasmic reticulum]
   Genes: SLC17A7 or SLC17A3
   Evidence: PMID 8691743
   Rhea 29942, 29939

2036. transport of H+ and Pi (cytosol to peroxisome) (MAR05344)
   H+ [cytosol] + Pi [cytosol] <-> H+ [peroxisome] + Pi [peroxisome]
   Evidence: PMID 8691743
   Rhea 29942, 29939

2037. transport of PPi (cytosol to peroxisome) (MAR05346)
   PPi [cytosol] <-> PPi [peroxisome]
   Genes: PXMP2
   Evidence: PMID 3031070, 6253473, 19352492
   MetaNetX MNXR103112
   Note: PXMP2 forms a non-selective pore in the peroxisomal membrane; Pxmp2-/- mice keep part of this permeability (PMID:19352492)

2038. transport of PPi (cytosol to endoplasmic reticulum) (MAR05347)
   PPi [cytosol] <-> PPi [endoplasmic reticulum]
   Evidence: PMID 3031070, 6253473
   MetaNetX MNXR103112

2039. transport of CDP-choline (cytosol to endoplasmic reticulum) (MAR05354)
   CDP-choline [cytosol] <-> CDP-choline [endoplasmic reticulum]
   MetaNetX MNXR105436

2040. transport of propanoyl-CoA (cytosol to mitochondria) (MAR05361)
   propanoyl-CoA [cytosol] <-> propanoyl-CoA [mitochondria]
   MetaNetX MNXR188688

2041. transport of PPi (cytosol to nucleus) (MAR05422)
   PPi [cytosol] <-> PPi [nucleus]
   MetaNetX MNXR103112

2042. transport of CTP (cytosol to nucleus) (MAR05423)
   CTP [cytosol] <-> CTP [nucleus]
   Rhea 73651; MetaNetX MNXR190852

2043. transport of K+ and Na+ (cytosol to extracellular) (MAR05429)
   ATP [cytosol] + H2O [cytosol] + 2 K+ [extracellular] + 3 Na+ [cytosol] -> ADP [cytosol] + H+ [cytosol] + 2 K+ [cytosol] + 3 Na+ [extracellular] + Pi [cytosol]
   Genes: (ATP1B4 and FXYD2 and ATP1A1) or (ATP1A2 and ATP1B2 and FXYD2) or (ATP1A2 and ATP1B3 and FXYD2) or (ATP1B4 and ATP1A3 and FXYD2) or (ATP1A3 and FXYD2 and ATP1B1) or (ATP1A3 and ATP1B2 and FXYD2) or (ATP1B3 and ATP1A3 and FXYD2) or (ATP1B4 and ATP1A4 and FXYD2) or (ATP1A4 and FXYD2 and ATP1B1) or (ATP1B2 and ATP1A4 and FXYD2) or (ATP1B3 and ATP1A4 and FXYD2) or (FXYD2 and ATP1B1 and ATP1A1) or (ATP1B2 and FXYD2 and ATP1A1) or (ATP1B3 and FXYD2 and ATP1A1) or (ATP1A2 and ATP1B4 and FXYD2) or (ATP1A2 and FXYD2 and ATP1B1)
   Evidence: PMID 2835623, 6258180
   MetaNetX MNXR102073

2044. transport of H+ and Na+ (cytosol to extracellular) (MAR05430)
   H+ [cytosol] + Na+ [extracellular] -> H+ [extracellular] + Na+ [cytosol]
   Genes: SLC9A3 or SLC9A1 or SLC9A2 or SLC9A5 or SLC9A4 or SLC9A9
   MetaNetX MNXR101803

2045. transport of K+ (cytosol to extracellular) (MAR05433)
   K+ [cytosol] -> K+ [extracellular]
   Genes: (ABCC8 and KCNJ8) or (ABCC9 and KCNJ8) or (ABCC8 and KCNJ11) or (ABCC9 and KCNJ11)
   MetaNetX MNXR100950

2046. transport of taurolithocholate (cytosol to extracellular) (MAR05435)
   2 Na+ [extracellular] + taurolithocholate [extracellular] -> 2 Na+ [cytosol] + taurolithocholate [cytosol]
   Genes: SLC10A1 or SLC10A2
   Evidence: PMID 11076396, 11819755, 17404808, 6384004
   MetaNetX MNXR105481

2047. Transprot of Taurolithocholate, Peroxisomal (MAR11365)
   taurolithocholate [cytosol] <-> taurolithocholate [peroxisome]
   MetaNetX MNXR142899

2048. transport of glycolithocholate (cytosol to extracellular) (MAR05436)
   glycolithocholate [extracellular] + 2 Na+ [extracellular] -> glycolithocholate [cytosol] + 2 Na+ [cytosol]
   Genes: SLC10A1 or SLC10A2
   Evidence: PMID 11076396, 11819755, 17404808, 6384004
   MetaNetX MNXR105482

2049. transport of tauroursodeoxycholate (cytosol to extracellular) (MAR05437)
   2 Na+ [extracellular] + tauroursodeoxycholate [extracellular] -> 2 Na+ [cytosol] + tauroursodeoxycholate [cytosol]
   Genes: SLC10A1 or SLC10A2
   Evidence: PMID 11076396, 11819755, 17404808, 6384004
   Rhea 71927; MetaNetX MNXR105483

2050. transport of glycoursodeoxycholate (cytosol to extracellular) (MAR05438)
   glycoursodeoxycholate [extracellular] + 2 Na+ [extracellular] -> glycoursodeoxycholate [cytosol] + 2 Na+ [cytosol]
   Genes: SLC10A1 or SLC10A2
   Evidence: PMID 11076396, 11819755, 17404808, 6384004
   Rhea 72063; MetaNetX MNXR105484